Metabolic pathways - Trichophyton benhamiae (part 8 of 8)
KEGG pathway abe01100
Organism: Trichophyton benhamiae (Eukaryotes > Fungi > Ascomycetes > Eurotiomycetes)
Genes are placed on KEGG's reference pathway by orthology. The organism may not use every step.

[Further reactions]
ADP-ribose <=> D-Ribose 5-phosphate. ADP-ribose + H2O <=> AMP + D-Ribose 5-phosphate (R01054, EC 3.6.1.13, 3.6.1.-). Catalysed by ADP-ribose diphosphatase: ARB_07090.
Nicotinamide-beta-riboside <=> Nicotinamide. Nicotinamide-beta-riboside + H2O <=> Nicotinamide + D-Ribose (R01273, EC 3.2.2.3). Catalysed by uridine nucleosidase: ARB_05624.
2-Oxosuccinamate <=> Oxaloacetate. 2-Oxosuccinamate + H2O <=> Oxaloacetate + Ammonia (R00348, EC 3.5.1.3). Catalysed by omega-amidase: ARB_07540.
Acyl-[acyl-carrier protein] <=> trans-2,3-Dehydroacyl-[acyl-carrier protein]. Acyl-[acyl-carrier protein] + NADP+ <=> trans-2,3-Dehydroacyl-[acyl-carrier protein] + NADPH + H+ (R01404, EC 1.3.1.-). Catalysed by fatty acid synthase subunit beta, fungi type: ARB_02752, ARB_06046; mitochondrial enoyl-[acyl-carrier protein] reductase / trans-2-enoyl-CoA reductase: ARB_06054.
D-Arabinono-1,4-lactone <=> Dehydro-D-arabinono-1,4-lactone. D-Arabinono-1,4-lactone + Oxygen <=> Dehydro-D-arabinono-1,4-lactone + Hydrogen peroxide (R02715, EC 1.1.3.37). Catalysed by D-arabinono-1,4-lactone oxidase: ARB_01878.
D-Xylose <=> Xylitol. Xylitol + NADP+ <=> D-Xylose + NADPH + H+ (R01431, EC 1.1.1.307, 1.1.1.431). Catalysed by D-xylose reductase: ARB_06141.
D-Xylose <=> Xylitol. Xylitol + NAD+ <=> D-Xylose + NADH + H+ (R09477, EC 1.1.1.307, 1.1.1.430). Catalysed by D-xylose reductase: ARB_06141.
Deoxycytidine <=> dCMP. dCMP + H2O <=> Deoxycytidine + Orthophosphate (R01664, EC 3.1.3.89). Catalysed by 5'-deoxynucleotidase: ARB_06276.
Pyridoxal <=> Pyridoxine. Pyridoxine + NADP+ <=> Pyridoxal + NADPH + H+ (R01708, EC 1.1.1.65). Catalysed by pyridoxine 4-dehydrogenase: ARB_02242.
Pyridoxal <=> Pyridoxamine. Pyridoxamine + H2O + Oxygen <=> Pyridoxal + Ammonia + Hydrogen peroxide (R01710, EC 1.4.3.5). Catalysed by pyridoxamine 5'-phosphate oxidase: ARB_02994, ARB_03007.
Pyridoxal <=> Pyridoxine. Pyridoxine + Oxygen <=> Pyridoxal + Hydrogen peroxide (R01711, EC 1.4.3.5). Catalysed by pyridoxamine 5'-phosphate oxidase: ARB_02994, ARB_03007.
(R)-S-Lactoylglutathione <=> (R)-Lactate. (R)-S-Lactoylglutathione + H2O <=> Glutathione + (R)-Lactate (R01736, EC 3.1.2.6). Catalysed by hydroxyacylglutathione hydrolase: ARB_03376.
O-Acetyl-L-homoserine <=> L-Homoserine. Acetyl-CoA + L-Homoserine <=> CoA + O-Acetyl-L-homoserine (R01776, EC 2.3.1.31). Catalysed by homoserine O-acetyltransferase/O-succinyltransferase: ARB_03982.
ADP-ribose <=> alpha-D-Ribose 1-phosphate. ADP-ribose + H2O <=> alpha-D-Ribose 1-phosphate + AMP (R01885, EC 3.6.1.21). Catalysed by ADP-sugar diphosphatase: ARB_07091.
D-Glucosamine <=> D-Glucosamine 6-phosphate. ATP + D-Glucosamine <=> ADP + D-Glucosamine 6-phosphate (R01961, EC 2.7.1.1). Catalysed by hexokinase: ARB_01999, ARB_05065, ARB_05100.
D-Glucosamine <=> D-Glucosaminide. D-Glucosamine + D-Glucosaminide <=> D-Glucosaminide + H2O (R01966, EC 3.2.1.165). Catalysed by exo-1,4-beta-D-glucosaminidase: ARB_07888.
O-Acetyl-L-homoserine <=> L-Homocysteine. O-Acetyl-L-homoserine + Thiosulfate + Thioredoxin + H+ <=> L-Homocysteine + Sulfite + Thioredoxin disulfide + Acetate (R02026). Catalysed by cystathionine gamma-synthase: ARB_02562.
Imidazole-4-acetaldehyde <=> Imidazole-4-acetate. Imidazole-4-acetaldehyde + NAD+ + H2O <=> Imidazole-4-acetate + NADH + H+ (R04065, EC 1.2.1.3). Catalysed by aldehyde dehydrogenase (NAD+): ARB_01730, ARB_05929.
D-Mannitol 1-phosphate <=> D-Fructose 6-phosphate. D-Mannitol 1-phosphate + NAD+ <=> D-Fructose 6-phosphate + NADH + H+ (R00758, EC 1.1.1.17). Catalysed by mannitol-1-phosphate 5-dehydrogenase: ARB_05379.
5alpha-Pregnane-3,20-dione <=> Progesterone. 5alpha-Pregnane-3,20-dione + NADP+ <=> Progesterone + NADPH + H+ (R02208, EC 1.3.1.22). Catalysed by 3-oxo-5-alpha-steroid 4-dehydrogenase 1: ARB_01576; 3-oxo-5-alpha-steroid 4-dehydrogenase 3 / polyprenol reductase: ARB_05619.
Arachidonate <=> Phosphatidylcholine. Phosphatidylcholine + H2O <=> 1-Acyl-sn-glycero-3-phosphocholine + Arachidonate (R01317, EC 3.1.1.4). Catalysed by cytosolic phospholipase A2: ARB_00638.
Nicotinamide-beta-riboside <=> Nicotinamide D-ribonucleotide. Nicotinamide D-ribonucleotide + H2O <=> Nicotinamide-beta-riboside + Orthophosphate (R02323, EC 3.1.3.-). Catalysed by IMP and pyridine-specific 5'-nucleotidase: ARB_05991; pyrimidine and pyridine-specific 5'-nucleotidase: ARB_03827.
Nicotinamide D-ribonucleotide <=> NAD+. NAD+ + H2O <=> AMP + Nicotinamide D-ribonucleotide (R00103, EC 3.6.1.22). Catalysed by NAD+ diphosphatase: ARB_06873.
Nicotinamide D-ribonucleotide <=> NAD+. ATP + Nicotinamide D-ribonucleotide <=> Diphosphate + NAD+ (R00137, EC 2.7.7.1, 2.7.7.18). Catalysed by nicotinamide mononucleotide adenylyltransferase: ARB_01951; nicotinamide-nucleotide adenylyltransferase: ARB_01583.
Nicotinamide-beta-riboside <=> Nicotinamide D-ribonucleotide. ATP + Nicotinamide-beta-riboside <=> ADP + Nicotinamide D-ribonucleotide (R02324, EC 2.7.1.22). Catalysed by nicotinamide/nicotinate riboside kinase: ARB_02278.
L-Rhamnofuranose <=> L-Rhamnono-1,4-lactone. L-Rhamnofuranose + NAD+ <=> L-Rhamnono-1,4-lactone + NADH + H+ (R03942, EC 1.1.1.173). Catalysed by L-rhamnose 1-dehydrogenase: ARB_00929.
L-Rhamnono-1,4-lactone <=> L-Rhamnonate. L-Rhamnono-1,4-lactone + H2O <=> L-Rhamnonate (R03772, EC 3.1.1.65). Catalysed by L-rhamnono-1,4-lactonase: ARB_00925.
L-Rhamnonate <=> 2-Dehydro-3-deoxy-L-rhamnonate. L-Rhamnonate <=> 2-Dehydro-3-deoxy-L-rhamnonate + H2O (R03774, EC 4.2.1.90). Catalysed by L-rhamnonate dehydratase: ARB_00931.
Deoxyuridine <=> dUMP. dUMP + H2O <=> Deoxyuridine + Orthophosphate (R02102, EC 3.1.3.89). Catalysed by 5'-deoxynucleotidase: ARB_06276.
Cinnamoyl-CoA <=> trans-Cinnamate. ATP + trans-Cinnamate + CoA <=> AMP + Diphosphate + Cinnamoyl-CoA (R02255, EC 6.2.1.12). Catalysed by 4-coumarate--CoA ligase: ARB_02436, ARB_03625, ARB_06685.
(R)-S-Lactoylglutathione <=> Methylglyoxal. (R)-S-Lactoylglutathione <=> Glutathione + Methylglyoxal (R02530, EC 4.4.1.5). Catalysed by lactoylglutathione lyase: ARB_07886.
N-Trimethyl-2-aminoethylphosphonate <=> CMP-N-trimethyl-2-aminoethylphosphonate. CTP + N-Trimethyl-2-aminoethylphosphonate <=> Diphosphate + CMP-N-trimethyl-2-aminoethylphosphonate (R02590, EC 2.7.7.15). Catalysed by choline-phosphate cytidylyltransferase: ARB_08016.
beta-D-Fructose 6-phosphate <=> alpha-D-Glucose 6-phosphate. alpha-D-Glucose 6-phosphate <=> beta-D-Fructose 6-phosphate (R02740, EC 5.3.1.9). Catalysed by glucose-6-phosphate isomerase: ARB_05179.
2-Deoxy-D-ribose 5-phosphate <=> D-Glyceraldehyde 3-phosphate. 2-Deoxy-D-ribose 5-phosphate <=> D-Glyceraldehyde 3-phosphate + Acetaldehyde (R01066, EC 4.1.2.4). Catalysed by deoxyribose-phosphate aldolase: ARB_07271.
2-Deoxy-D-ribose 5-phosphate <=> Deoxyribose. 2-Deoxy-D-ribose 5-phosphate + ADP <=> Deoxyribose + ATP (R02750, EC 2.7.1.15). Catalysed by ribokinase: ARB_06956.
3-Oxoacyl-[acyl-carrier protein] <=> (3R)-3-Hydroxyacyl-[acyl-carrier protein]. (3R)-3-Hydroxyacyl-[acyl-carrier protein] + NADP+ <=> 3-Oxoacyl-[acyl-carrier protein] + NADPH + H+ (R02767, EC 1.1.1.100). Catalysed by 3-oxoacyl-[acyl-carrier protein] reductase: ARB_02065, ARB_05487.
XTP <=> Xanthosine 5'-phosphate. XTP + H2O <=> Xanthosine 5'-phosphate + Diphosphate (R02720, EC 3.6.1.66). Catalysed by XTP/dITP diphosphohydrolase: ARB_00885, ARB_03652.
Pantetheine <=> Pantetheine 4'-phosphate. ATP + Pantetheine <=> ADP + Pantetheine 4'-phosphate (R02971, EC 2.7.1.33). Catalysed by type II pantothenate kinase: ARB_07375.
O-Acetyl-L-homoserine <=> L-Cystathionine. O-Acetyl-L-homoserine + L-Cysteine <=> L-Cystathionine + Acetate (R03217, EC 2.5.1.48). Catalysed by cystathionine gamma-synthase: ARB_02562.
4-Trimethylammoniobutanal <=> 4-Trimethylammoniobutanoate. 4-Trimethylammoniobutanal + NAD+ + H2O <=> 4-Trimethylammoniobutanoate + NADH + H+ (R03283, EC 1.2.1.3). Catalysed by aldehyde dehydrogenase (NAD+): ARB_01730, ARB_05929.
Pseudouridine <=> Pseudouridine 5'-phosphate. ATP + Pseudouridine <=> ADP + Pseudouridine 5'-phosphate (R03315, EC 2.7.1.83). Catalysed by pseudouridylate synthase / pseudouridine kinase: ARB_05053.
N6,N6,N6-Trimethyl-L-lysine <=> (3S)-3-Hydroxy-N6,N6,N6-trimethyl-L-lysine. N6,N6,N6-Trimethyl-L-lysine + 2-Oxoglutarate + Oxygen <=> (3S)-3-Hydroxy-N6,N6,N6-trimethyl-L-lysine + Succinate + CO2 (R03451, EC 1.14.11.8). Catalysed by trimethyllysine dioxygenase: ARB_05432.
Cyanate <=> Carbamate. Cyanate + H+ + HCO3- <=> CO2 + Carbamate (R03546, EC 4.2.1.104). Catalysed by cyanate lyase: ARB_03243.
Carbamate <=> Carbamoyl phosphate. ATP + Carbamate <=> ADP + Carbamoyl phosphate (R01395, EC 6.3.5.5). Catalysed by carbamoyl-phosphate synthase large subunit: ARB_06458; carbamoyl-phosphate synthase small subunit: ARB_04047; carbamoyl-phosphate synthase / aspartate carbamoyltransferase: ARB_01717.
D-Allose 6-phosphate <=> D-Allulose 6-phosphate (R09030, EC 5.3.1.6). Catalysed by ribose 5-phosphate isomerase B: ARB_01424.
Linoleate <=> Phosphatidylcholine. Phosphatidylcholine + H2O <=> 1-Acyl-sn-glycero-3-phosphocholine + Linoleate (R07064, EC 3.1.1.4). Catalysed by cytosolic phospholipase A2: ARB_00638.
Glutaminyl-tRNA <=> L-Glutamine. ATP + L-Glutamine + tRNA(Gln) <=> AMP + Diphosphate + Glutaminyl-tRNA (R03652, EC 6.1.1.18). Catalysed by glutaminyl-tRNA synthetase: ARB_01841.
5,6-Dihydroxyindole <=> Indole-5,6-quinone. 2 5,6-Dihydroxyindole + Oxygen <=> 2 Indole-5,6-quinone + 2 H2O (R04884, EC 1.14.18.1). Catalysed by tyrosinase: ARB_00532.
Aminoacetone <=> Methylglyoxal. Aminoacetone + H2O + Oxygen <=> Methylglyoxal + Ammonia + Hydrogen peroxide (R02529, EC 1.4.3.21). Catalysed by primary-amine oxidase: ARB_04019, ARB_06355.
Phylloquinone <=> Phylloquinol. Phylloquinone + NADH + H+ <=> Phylloquinol + NAD+ (R03816, EC 1.6.5.2). Catalysed by NAD(P)H dehydrogenase (quinone): ARB_00325.
Tryparedoxin <=> Tryparedoxin disulfide. 2'-Deoxyribonucleoside diphosphate + Tryparedoxin disulfide + H2O <=> Ribonucleoside diphosphate + Tryparedoxin (R08363, EC 1.17.4.1). Catalysed by ribonucleoside-diphosphate reductase subunit M1: ARB_02698; ribonucleoside-diphosphate reductase subunit M2: ARB_03411.
Protein lysine <=> Protein N6-methyl-L-lysine. Protein lysine + S-Adenosyl-L-methionine <=> Protein N6-methyl-L-lysine + S-Adenosyl-L-homocysteine (R03875, EC 2.1.1.354, 2.1.1.355, 2.1.1.359, 2.1.1.360). Catalysed by [histone H3]-lysine4 N-trimethyltransferase ASH1L: ARB_07287; [histone H3]-lysine9 N-trimethyltransferase SUV39H: ARB_02816; [histone H3]-lysine4 N-trimethyltransferase SETD1: ARB_00972; [histone H3]-lysine79 N-trimethyltransferase: ARB_04392; [histone H3]-lysine36 N-trimethyltransferase: ARB_07003.
Protein N6-methyl-L-lysine <=> Protein N6,N6-dimethyl-L-lysine. S-Adenosyl-L-methionine + Protein N6-methyl-L-lysine <=> S-Adenosyl-L-homocysteine + Protein N6,N6-dimethyl-L-lysine (R04866, EC 2.1.1.354, 2.1.1.355, 2.1.1.359, 2.1.1.360, 2.1.1.362). Catalysed by [histone H3]-lysine4 N-trimethyltransferase ASH1L: ARB_07287; [histone H3]-lysine9 N-trimethyltransferase SUV39H: ARB_02816; [histone H3]-lysine4 N-trimethyltransferase SETD1: ARB_00972; [histone H3]-lysine79 N-trimethyltransferase: ARB_04392; [histone H4]-N-methyl-L-lysine20 N-methyltransferase: ARB_04917; [histone H3]-lysine36 N-trimethyltransferase: ARB_07003.
Protein N6,N6-dimethyl-L-lysine <=> Protein N6,N6,N6-trimethyl-L-lysine. S-Adenosyl-L-methionine + Protein N6,N6-dimethyl-L-lysine <=> S-Adenosyl-L-homocysteine + Protein N6,N6,N6-trimethyl-L-lysine (R04867, EC 2.1.1.354, 2.1.1.355, 2.1.1.359, 2.1.1.360). Catalysed by [histone H3]-lysine4 N-trimethyltransferase ASH1L: ARB_07287; [histone H3]-lysine9 N-trimethyltransferase SUV39H: ARB_02816; [histone H3]-lysine4 N-trimethyltransferase SETD1: ARB_00972; [histone H3]-lysine79 N-trimethyltransferase: ARB_04392; [histone H3]-lysine36 N-trimethyltransferase: ARB_07003.
Glutaminyl-tRNA <=> L-Glutamyl-tRNA(Gln). Glutaminyl-tRNA + L-Glutamate + Orthophosphate + ADP <=> L-Glutamyl-tRNA(Gln) + L-Glutamine + ATP + H2O (R03905, EC 6.3.5.7). Catalysed by aspartyl-tRNA(Asn)/glutamyl-tRNA(Gln) amidotransferase subunit A: ARB_06059; aspartyl-tRNA(Asn)/glutamyl-tRNA(Gln) amidotransferase subunit B: ARB_02914.
3-Hydroxyisovaleryl-CoA <=> 3-Methylcrotonyl-CoA. 3-Hydroxyisovaleryl-CoA <=> 3-Methylcrotonyl-CoA + H2O (R04137, EC 4.2.1.17). Catalysed by enoyl-CoA hydratase: ARB_06519.
Globoside <=> alpha-D-Galactosyl-(1->4)-beta-D-galactosyl-(1->4)-beta-D-glucosyl-(1<->1)-ceramide. alpha-D-Galactosyl-(1->4)-beta-D-galactosyl-(1->4)-beta-D-glucosyl-(1<->1)-ceramide + N-Acetyl-D-galactosamine <=> Globoside + H2O (R04184, EC 3.2.1.52). Catalysed by hexosaminidase: ARB_01353, ARB_07893.
(2S,3S)-3-Hydroxy-2-methylbutanoyl-CoA <=> 2-Methylbut-2-enoyl-CoA. (2S,3S)-3-Hydroxy-2-methylbutanoyl-CoA <=> 2-Methylbut-2-enoyl-CoA + H2O (R04204, EC 4.2.1.17). Catalysed by enoyl-CoA hydratase: ARB_06519.
2-Methylbut-2-enoyl-CoA <=> (S)-2-Methylbutanoyl-CoA. (S)-2-Methylbutanoyl-CoA + Acceptor <=> 2-Methylbut-2-enoyl-CoA + Reduced acceptor (R03172, EC 1.3.8.5, 1.3.8.7). Catalysed by acyl-CoA dehydrogenase: ARB_01517, ARB_04063; short-chain 2-methylacyl-CoA dehydrogenase: ARB_01893.
2-Aminoethylphosphonate <=> CMP-2-aminoethylphosphonate. CTP + 2-Aminoethylphosphonate <=> Diphosphate + CMP-2-aminoethylphosphonate (R04247, EC 2.7.7.14). Catalysed by ethanolamine-phosphate cytidylyltransferase: ARB_02647.
CMP-2-aminoethylphosphonate <=> Diacylglyceryl-2-aminoethylphosphonate. CMP-2-aminoethylphosphonate + 1,2-Diacyl-sn-glycerol <=> CMP + Diacylglyceryl-2-aminoethylphosphonate (R04920, EC 2.7.8.1). Catalysed by ethanolaminephosphotransferase: ARB_06453, ARB_07263.
O-1-Alk-1-enyl-2-acyl-sn-glycero-3-phosphoethanolamine <=> 1-Alkenyl-2-acylglycerol. O-1-Alk-1-enyl-2-acyl-sn-glycero-3-phosphoethanolamine + CMP <=> 1-Alkenyl-2-acylglycerol + CDP-ethanolamine (R07384, EC 2.7.8.1). Catalysed by ethanolaminephosphotransferase: ARB_06453, ARB_07263.
O-1-Alk-1-enyl-2-acyl-sn-glycero-3-phosphoethanolamine <=> 2-Acyl-1-(1-alkenyl)-sn-glycero-3-phosphate. O-1-Alk-1-enyl-2-acyl-sn-glycero-3-phosphoethanolamine + H2O <=> 2-Acyl-1-(1-alkenyl)-sn-glycero-3-phosphate + Ethanolamine (R07385, EC 3.1.4.4). Catalysed by phospholipase D1/2: ARB_03242, ARB_07201.
N-Acetyl-D-galactosaminyl-(N-acetylneuraminyl)-D-galactosyl-D-glucosylceramide <=> GM3. N-Acetyl-D-galactosaminyl-(N-acetylneuraminyl)-D-galactosyl-D-glucosylceramide + H2O <=> GM3 + N-Acetyl-D-galactosamine (R04586, EC 3.2.1.52). Catalysed by hexosaminidase: ARB_01353, ARB_07893.
GM3 <=> Lactosylceramide. Lactosylceramide + N-Acetylneuraminate <=> GM3 + H2O (R03491, EC 3.2.1.18). Catalysed by sialidase-1: ARB_03431.
5-Hydroxyindoleacetaldehyde <=> 5-Hydroxyindoleacetate. 5-Hydroxyindoleacetaldehyde + NAD+ + H2O <=> 5-Hydroxyindoleacetate + H+ + NADH (R04903, EC 1.2.1.3). Catalysed by aldehyde dehydrogenase (NAD+): ARB_01730, ARB_05929.
5-Hydroxykynurenamine <=> 5-Hydroxykynurenine. 5-Hydroxykynurenamine + CO2 <=> 5-Hydroxykynurenine (R04909, EC 4.1.1.28). Catalysed by aromatic-L-amino-acid/L-tryptophan decarboxylase: ARB_03722.
Se-Methyl-L-selenocysteine <=> Methaneselenol. Se-Methyl-L-selenocysteine + H2O <=> Pyruvate + Ammonia + Methaneselenol (R09366, EC 4.4.1.1). Catalysed by cystathionine gamma-lyase: ARB_06473.
L-Selenocysteine <=> L-Selenocystathionine. O-Phosphorylhomoserine + L-Selenocysteine <=> L-Selenocystathionine + Orthophosphate (R04944, EC 2.5.1.48). Catalysed by cystathionine gamma-synthase: ARB_02562.
L-Selenocystathionine <=> Selenohomocysteine. L-Selenocystathionine + H2O <=> Selenohomocysteine + Ammonia + Pyruvate (R04941, EC 4.4.1.13). Catalysed by cysteine-S-conjugate beta-lyase: ARB_03542.
Selenohomocysteine <=> L-Selenomethionine. Selenohomocysteine + 5-Methyltetrahydropteroyltri-L-glutamate <=> L-Selenomethionine + Tetrahydropteroyltri-L-glutamate (R09365, EC 2.1.1.14). Catalysed by 5-methyltetrahydropteroyltriglutamate--homocysteine methyltransferase: ARB_01575.
L-Selenomethionine <=> Methaneselenol. L-Selenomethionine + H2O <=> Methaneselenol + Ammonia + 2-Oxobutanoate (R04770, EC 4.4.1.1). Catalysed by cystathionine gamma-lyase: ARB_06473.
L-Selenomethionine <=> Selenomethionyl-tRNA(Met). ATP + L-Selenomethionine + tRNA(Met) <=> AMP + Diphosphate + Selenomethionyl-tRNA(Met) (R04773, EC 6.1.1.10). Catalysed by methionyl-tRNA synthetase: ARB_01092, ARB_02587, ARB_06006.
L-Selenocysteine <=> L-Selenocystathionine. O-Succinyl-L-homoserine + L-Selenocysteine <=> L-Selenocystathionine + Succinate (R04946, EC 2.5.1.48). Catalysed by cystathionine gamma-synthase: ARB_02562.
GA2 <=> Lactosylceramide. GA2 + H2O <=> Lactosylceramide + N-Acetyl-D-galactosamine (R03492, EC 3.2.1.52). Catalysed by hexosaminidase: ARB_01353, ARB_07893.
trans-3-Chloroacrylic acid <=> trans-3-Chloroallyl aldehyde. trans-3-Chloroallyl aldehyde + H2O <=> trans-3-Chloroacrylic acid + 2 H+ (R05237, EC 1.2.1.3). Catalysed by aldehyde dehydrogenase (NAD+): ARB_01730, ARB_05929.
trans-3-Chloroallyl aldehyde <=> trans-3-Chloro-2-propene-1-ol. trans-3-Chloro-2-propene-1-ol + NAD+ <=> trans-3-Chloroallyl aldehyde + NADH + H+ (R05233, EC 1.1.1.1). Catalysed by S-(hydroxymethyl)glutathione dehydrogenase / alcohol dehydrogenase: ARB_06379; alcohol dehydrogenase, propanol-preferring: ARB_00923.
cis-3-Chloroacrylic acid <=> cis-3-Chloroallyl aldehyde. cis-3-Chloroallyl aldehyde + H2O <=> cis-3-Chloroacrylic acid + 2 H+ (R05238, EC 1.2.1.3). Catalysed by aldehyde dehydrogenase (NAD+): ARB_01730, ARB_05929.
cis-3-Chloroallyl aldehyde <=> cis-3-Chloro-2-propene-1-ol. cis-3-Chloro-2-propene-1-ol + NAD+ <=> cis-3-Chloroallyl aldehyde + NADH + H+ (R05234, EC 1.1.1.1). Catalysed by S-(hydroxymethyl)glutathione dehydrogenase / alcohol dehydrogenase: ARB_06379; alcohol dehydrogenase, propanol-preferring: ARB_00923.
Chloroacetic acid <=> Chloroacetaldehyde. Chloroacetaldehyde + NAD+ + H2O <=> Chloroacetic acid + NADH + H+ (R05286, EC 1.2.1.3). Catalysed by aldehyde dehydrogenase (NAD+): ARB_01730, ARB_05929.
cis-2-Chloro-4-carboxymethylenebut-2-en-1,4-olide <=> 2-Chloromaleylacetate. cis-2-Chloro-4-carboxymethylenebut-2-en-1,4-olide + H2O <=> 2-Chloromaleylacetate (R05511, EC 3.1.1.45). Catalysed by carboxymethylenebutenolidase: ARB_04193.
1-Phosphatidyl-1D-myo-inositol 3,5-bisphosphate <=> 1-Phosphatidyl-1D-myo-inositol 3-phosphate. ATP + 1-Phosphatidyl-1D-myo-inositol 3-phosphate <=> ADP + 1-Phosphatidyl-1D-myo-inositol 3,5-bisphosphate (R05802, EC 2.7.1.150). Catalysed by 1-phosphatidylinositol-3-phosphate 5-kinase: ARB_06188.
L-Allothreonine <=> Glycine. L-Allothreonine <=> Glycine + Acetaldehyde (R06171, EC 4.1.2.48). Catalysed by threonine aldolase: ARB_02387.
D-Arabitol <=> D-Xylulose. D-Arabitol + NADP+ <=> D-Xylulose + NADPH + H+ (R07143, EC 1.1.1.287). Catalysed by D-arabinitol dehydrogenase (NADP+): ARB_06173.
D-Arabitol <=> D-Ribulose. D-Arabitol + NADP+ <=> D-Ribulose + NADPH + H+ (R07144, EC 1.1.1.287). Catalysed by D-arabinitol dehydrogenase (NADP+): ARB_06173.
D-Sorbitol <=> L-Sorbose. D-Sorbitol + NADP+ <=> L-Sorbose + NADPH + H+ (R07346, EC 1.1.1.289). Catalysed by sorbose reductase: ARB_02722.
1-(1-Alkenyl)-sn-glycero-3-phosphoethanolamine <=> O-1-Alk-1-enyl-2-acyl-sn-glycero-3-phosphoethanolamine. O-1-Alk-1-enyl-2-acyl-sn-glycero-3-phosphoethanolamine + H2O <=> 1-(1-Alkenyl)-sn-glycero-3-phosphoethanolamine + Carboxylate (R07379, EC 3.1.1.4). Catalysed by cytosolic phospholipase A2: ARB_00638.
(R)-Lipoate <=> Lipoyl-AMP. ATP + (R)-Lipoate <=> Diphosphate + Lipoyl-AMP (R07770, EC 6.3.1.20). Catalysed by lipoate---protein ligase: ARB_00175.
4-Fluoromuconolactone <=> 2-Maleylacetate. 4-Fluoromuconolactone + H2O <=> 2-Maleylacetate + Hydrofluoric acid (R08121, EC 3.1.1.45). Catalysed by carboxymethylenebutenolidase: ARB_04193.
Phosphatidylinositol-3,4,5-trisphosphate <=> 1-Phosphatidyl-1D-myo-inositol 3,4-bisphosphate. Phosphatidylinositol-3,4,5-trisphosphate + H2O <=> 1-Phosphatidyl-1D-myo-inositol 3,4-bisphosphate + Orthophosphate (R09827, EC 3.1.3.36). Catalysed by inositol polyphosphate 5-phosphatase INPP5B/F: ARB_06083; synaptojanin: ARB_00953.
Linamarin <=> Acetone cyanohydrin. Linamarin + H2O <=> Acetone cyanohydrin + beta-D-Glucose (R10040, EC 3.2.1.21). Catalysed by beta-glucosidase: ARB_01962; beta-glucosidase: ARB_05654, ARB_07634.
L-Rhamnose <=> L-Rhamnono-1,4-lactone. L-Rhamnose + NADP+ <=> L-Rhamnono-1,4-lactone + NADPH + H+ (R10788, EC 1.1.1.377, 1.1.1.378). Catalysed by L-rhamnose 1-dehydrogenase: ARB_00929.
Very-long-chain (3R)-3-hydroxyacyl-CoA <=> Very-long-chain 3-oxoacyl-CoA. Very-long-chain (3R)-3-hydroxyacyl-CoA + NADP+ <=> Very-long-chain 3-oxoacyl-CoA + NADPH + H+ (R10826, EC 1.1.1.330). Catalysed by 17beta-estradiol 17-dehydrogenase / very-long-chain 3-oxoacyl-CoA reductase: ARB_00331, ARB_01315.
L-Allothreonine <=> L-2-Amino-3-oxobutanoic acid. L-Allothreonine + NADP+ <=> L-2-Amino-3-oxobutanoic acid + NADPH + H+ (R10851, EC 1.1.1.381). Catalysed by 3-hydroxy acid dehydrogenase / malonic semialdehyde reductase: ARB_03034.
1-Phosphatidyl-1D-myo-inositol 3,5-bisphosphate <=> 1-Phosphatidyl-1D-myo-inositol 5-phosphate. 1-Phosphatidyl-1D-myo-inositol 3,5-bisphosphate + H2O <=> 1-Phosphatidyl-1D-myo-inositol 5-phosphate + Orthophosphate (R10928, EC 3.1.3.95). Catalysed by myotubularin-related protein 6/7/8: ARB_05638.
(S)-2-Aminobutanoate <=> 2-Oxobutanoate. (S)-2-Aminobutanoate + 2-Oxoglutarate <=> 2-Oxobutanoate + L-Glutamate (R10991, EC 2.6.1.42). Catalysed by branched-chain amino acid aminotransferase: ARB_01483, ARB_02672, ARB_02756.
(S)-2-Aminobutanoate <=> gamma-L-Glutamyl-L-2-aminobutyrate. ATP + L-Glutamate + (S)-2-Aminobutanoate <=> ADP + Orthophosphate + gamma-L-Glutamyl-L-2-aminobutyrate (R10993, EC 6.3.2.2). Catalysed by glutamate---cysteine ligase catalytic subunit: ARB_01253; glutamate---cysteine ligase regulatory subunit: ARB_05740.
gamma-L-Glutamyl-L-2-aminobutyrate <=> Ophthalmate. ATP + gamma-L-Glutamyl-L-2-aminobutyrate + Glycine <=> ADP + Orthophosphate + Ophthalmate (R10994, EC 6.3.2.3). Catalysed by glutathione synthase: ARB_07127.
L-Rhamnose <=> L-Rhamnono-1,4-lactone. L-Rhamnose + NAD+ <=> L-Rhamnono-1,4-lactone + NADH + H+ (R10995, EC 1.1.1.378). Catalysed by L-rhamnose 1-dehydrogenase: ARB_00929.
(R)-Lipoate <=> Enzyme N6-(lipoyl)lysine. ATP + (R)-Lipoate + [Lipoyl-carrier protein]-L-lysine <=> Protein N6-(lipoyl)lysine + AMP + Diphosphate (R11143, EC 6.3.1.20). Catalysed by lipoate---protein ligase: ARB_00175.
1-Phosphatidyl-1D-myo-inositol 3,5-bisphosphate <=> 1-Phosphatidyl-1D-myo-inositol 3-phosphate. 1-Phosphatidyl-1D-myo-inositol 3,5-bisphosphate + H2O <=> 1-Phosphatidyl-1D-myo-inositol 3-phosphate + Orthophosphate (R12124, EC 3.1.3.-). Catalysed by phosphatidylinositol 3,5-bisphosphate 5-phosphatase: ARB_03255.
Polyprenol <=> Dolichol. Dolichol + NADP+ <=> Polyprenol + NADPH + H+ (R12299, EC 1.3.1.94). Catalysed by 3-oxo-5-alpha-steroid 4-dehydrogenase 3 / polyprenol reductase: ARB_05619.
Dolichal <=> ditrans,polycis-Polyprenal. Dolichal + NADP+ <=> ditrans,polycis-Polyprenal + NADPH + H+ (R13444, EC 1.3.1.94). Catalysed by 3-oxo-5-alpha-steroid 4-dehydrogenase 3 / polyprenol reductase: ARB_05619.
(R)-Lipoate <=> Lipoylprotein. ATP + (R)-Lipoate + Glycine cleavage system H <=> Lipoylprotein + AMP + Diphosphate (R12433, EC 6.3.1.20). Catalysed by lipoate---protein ligase: ARB_00175.
Dihydrolipoate <=> Dihydrolipoyl-AMP. ATP + Dihydrolipoate <=> Dihydrolipoyl-AMP + Diphosphate (R12434). Catalysed by lipoate---protein ligase: ARB_00175.
C22972 <=> C22966 + Hexadecanoic acid. C22972 + H2O <=> C22966 + Hexadecanoic acid (R12687, EC 3.-.-.-). Catalysed by GPI inositol-deacylase: ARB_04733.
C22966 <=> C22967. C22966 + H2O <=> C22967 + Unsaturated fatty acid (R13395, EC 3.1.1.-). Catalysed by post-GPI attachment to proteins factor 3: ARB_05429.
Daidzin <=> Daidzein. Daidzin + H2O <=> Daidzein + beta-D-Glucose (R13051, EC 3.2.1.21). Catalysed by beta-glucosidase: ARB_05654, ARB_07634.
beta-D-Fructose 2,6-bisphosphate <=> D-Fructose 6-phosphate. ATP + D-Fructose 6-phosphate <=> ADP + beta-D-Fructose 2,6-bisphosphate (R13202, EC 2.7.1.105). Catalysed by 6-phosphofructo-2-kinase: ARB_04205.
Acyl-[acyl-carrier protein] + Malonyl-[acyl-carrier protein] <=> 3-Oxoacyl-[acyl-carrier protein] + CO2 + Acyl-carrier protein (R02768, EC 2.3.1.179). Catalysed by 3-oxoacyl-[acyl-carrier-protein] synthase II: ARB_03850.

[Other genes on the map]
ARB_02990: hypothetical protein [K00411; EC 7.1.1.8]
ARB_07173: hypothetical protein [K00413]
ARB_07081: hypothetical protein [K00415]
ARB_02336: hypothetical protein [K00416]
ARB_01629: hypothetical protein [K00417]
ARB_01755: hypothetical protein [K00418]
ARB_01116: hypothetical protein [K00507; EC 1.14.19.1]
ARB_07072: plasma membrane H(+)ATPase, putative [K01535; EC 7.1.2.1]
ARB_06484: hypothetical protein [K01549]
ARB_06534: hypothetical protein [K02127]
ARB_06550: hypothetical protein [K02132]
ARB_07057: hypothetical protein [K02133; EC 7.1.2.2]
ARB_04547: hypothetical protein [K02134]
ARB_04523: hypothetical protein [K02136]
ARB_04878: hypothetical protein [K02137]
ARB_07616: hypothetical protein [K02138]
ARB_02095: hypothetical protein [K02140]
ARB_05508: hypothetical protein [K02141]
ARB_03546: hypothetical protein [K02143]
ARB_03158: hypothetical protein [K02144]
ARB_06796: hypothetical protein [K02145; EC 7.1.2.2]
ARB_02056: hypothetical protein [K02146]
ARB_04806: hypothetical protein [K02147]
ARB_02838: hypothetical protein [K02148]
ARB_04372: hypothetical protein [K02149]
ARB_02018: hypothetical protein [K02150]
ARB_04511: hypothetical protein [K02152]
ARB_02317: hypothetical protein [K02154]
ARB_01771: vacuolar ATPase proteolipid subunit c, putative [K02155]
ARB_04767: hypothetical protein [K02258]
ARB_07059: hypothetical protein [K02263]
cox6 (ARB_06710): cytochrome c oxidase subunit VI [K02264]
ARB_08059: ABcox13, cytochrome c oxidase subunit VIa, putative [K02266]
ARB_05103: glucosamine-6-phosphate deaminase, putative [K02564; EC 3.5.99.6]
ARB_07387: hypothetical protein [K03372; EC 2.3.1.-]
ARB_06293: hypothetical protein [K03661]
ARB_03116: pyridine nucleotide-disulphide oxidoreductase family protein [K03885; EC 1.6.5.9]
ARB_03889: hypothetical protein [K03885; EC 1.6.5.9]
ARB_03885: hypothetical protein [K03937]
ARB_00819: hypothetical protein [K03939]
ARB_01337: hypothetical protein [K03949]
ARB_04106: hypothetical protein [K03950]
ARB_07508: hypothetical protein [K03953]
ARB_01246: hypothetical protein [K03955]
ARB_04022: hypothetical protein [K03959]
ARB_07514: hypothetical protein [K05289]
ARB_00043: hypothetical protein [K05290]
ARB_01390: hypothetical protein [K05291]
ARB_05325: hypothetical protein [K05292]
ARB_00222: Pig-U [K05293]
ARB_05752: hypothetical protein [K05529; EC 2.4.1.232]
ARB_02393: hypothetical protein [K05531; EC 2.4.1.-]
ARB_02270: hypothetical protein [K05532; EC 2.4.1.-]
ARB_07404: hypothetical protein [K05533; EC 2.4.1.-]
ARB_04461: hypothetical protein [K05534; EC 2.4.1.-]
ARB_04139: alpha-1,2-mannosyltransferase, putative [K05535; EC 2.4.1.-]
ARB_04318: hypothetical protein [K05535; EC 2.4.1.-]
ARB_04828: hypothetical protein [K08738]
ARB_01637: oleate delta-12 desaturase [K10256; EC 1.14.19.6, 1.14.19.22]
ARB_00664: hypothetical protein [K19029; EC 2.7.1.105, 3.1.3.46]
ARB_04296: hypothetical protein [K19030; EC 2.7.1.105, 3.1.3.46]
ARB_03547: acyl-CoA:6-aminopenicillanic-acid- acyltransferase, putative [K19200]
ARB_00915: alpha,alpha-trehalose phosphate synthase subunit, putative [K22337]
ARB_04996: hypothetical protein [K25162]

[Modules complete in this genome]
Valine/isoleucine biosynthesis, pyruvate => valine / 2-oxobutanoate => isoleucine (M00019)
Serine biosynthesis, glycerate-3P => serine (M00020)
Shikimate pathway, phosphoenolpyruvate + erythrose-4P => chorismate (M00022)
Tryptophan biosynthesis, chorismate => tryptophan (M00023)
Phenylalanine biosynthesis, chorismate => phenylpyruvate => phenylalanine (M00024)
Tyrosine biosynthesis, chorismate => HPP => tyrosine (M00025)
GABA (gamma-Aminobutyrate) shunt (M00027)
C10-C20 isoprenoid biosynthesis, non-plant eukaryotes (M00367)
Histidine biosynthesis, PRPP => histidine (M00026)
Ornithine biosynthesis, glutamate => ornithine (M00028)
Lysine biosynthesis, AAA pathway, 2-oxoglutarate => 2-aminoadipate => lysine (M00030)
Methionine degradation (M00035)
Ubiquinone biosynthesis, eukaryotes, 4-hydroxybenzoate + polyprenyl-PP => ubiquinone (M00128)
De novo purine biosynthesis, PRPP + glutamine => IMP (M00048)
Adenine ribonucleotide biosynthesis, IMP => ADP,ATP (M00049)
Guanine ribonucleotide biosynthesis, IMP => GDP,GTP (M00050)
De novo pyrimidine biosynthesis, glutamine (+ PRPP) => UMP (M00051)
Pyrimidine ribonucleotide biosynthesis, UMP => UDP/UTP,CDP/CTP (M00052)
Polyamine biosynthesis, arginine => ornithine => putrescine (M00134)
Deoxyribonucleotide biosynthesis, ADP/GDP/CDP/UDP => dATP/dGTP/dCTP/dUTP (M00053)
beta-Oxidation, acyl-CoA synthesis (M00086)
C1-unit interconversion, eukaryotes (M00141)
N-glycan precursor biosynthesis (M00055)
Cysteine biosynthesis, homocysteine + serine => cysteine (M00338)
Tyrosine degradation, tyrosine => homogentisate (M00044)
Succinate dehydrogenase (ubiquinone) (M00148)
Citrate cycle, first carbon oxidation, oxaloacetate => 2-oxoglutarate (M00010)
Glyoxylate cycle (M00012)
Glycolysis, core module involving three-carbon compounds (M00002)
Gluconeogenesis, oxaloacetate => fructose-6P (M00003)
Pentose phosphate pathway (Pentose phosphate cycle) (M00004)
PRPP biosynthesis, ribose-5P => PRPP (M00005)
Lysine biosynthesis, 2-oxoglutarate => 2-oxoadipate (M00433)
Pentose phosphate pathway, oxidative phase, glucose-6P => ribulose-5P (M00006)
Glycolysis (Embden-Meyerhof pathway), glucose => pyruvate (M00001)
Glutathione biosynthesis, glutamate => glutathione (M00118)
Pentose phosphate pathway, non-oxidative phase, fructose-6P => ribose-5P (M00007)
Malonate semialdehyde pathway, propanoyl-CoA => acetyl-CoA (M00013)
Proline biosynthesis, glutamate => proline (M00015)
Methionine biosynthesis, aspartate => homoserine => methionine (M00017)
Threonine biosynthesis, aspartate => homoserine => threonine (M00018)
Biotin biosynthesis, pimeloyl-ACP/CoA => biotin (M00123)
Penicillin biosynthesis, aminoadipate + cycteine + valine => penicillin (M00672)
C5 isoprenoid biosynthesis, mevalonate pathway (M00095)
Sphingosine biosynthesis (M00099)
Sphingosine degradation (M00100)
Assimilatory sulfate reduction, sulfate => H2S (M00176)
UDP-Glc biosynthesis, Glc => UDP-Glc (M00549)
Galactose degradation, Leloir pathway, galactose => alpha-D-glucose-1P (M00632)
UDP-Gal biosynthesis, Gal => UDP-Gal (M00554)
N-glycan precursor trimming (M00073)
Isoleucine biosynthesis, threonine => 2-oxobutanoate => isoleucine (M00570)
Leucine biosynthesis, 2-oxoisovalerate => 2-oxoisocaproate (M00432)
Fatty acid biosynthesis, initiation (M00082)
Fatty acid biosynthesis, elongation (M00083)
Triacylglycerol biosynthesis (M00089)
Phosphatidylcholine (PC) biosynthesis, PE => PC (M00091)
Phosphatidylethanolamine (PE) biosynthesis, ethanolamine => PE (M00092)
Phosphatidylethanolamine (PE) biosynthesis, PA => PS => PE (M00093)
Ceramide biosynthesis (M00094)
Heme biosynthesis, animals and fungi, glycine => heme (M00868)
Arginine biosynthesis, ornithine => arginine (M00844)
Glycogen degradation, glycogen => glucose-6P (M00855)
Glycogen biosynthesis, glucose-1P => glycogen/starch (M00854)
Lipoic acid biosynthesis, eukaryotes, octanoyl-ACP => dihydrolipoyl-H (M00882)
UDP-GlcNAc biosynthesis, eukaryotes, Fru-6P => UDP-GlcNAc (M00892)
Pyrimidine deoxyribonucleotide biosynthesis, UDP => dTTP (M00938)
Pyridoxal phosphate biosynthesis, R5P + glyceraldehyde-3P + glutamine => pyridoxal-P (M00916)
Chanoclavine aldehyde biosynthesis, tryptophan => chanoclavine-I aldehyde (M00963)
Thiamine biosynthesis, pyridoxal-5P => TMP/thiamine/TPP (M00898)
Ergothioneine biosynthesis, fungi, histidine => ergothioneine (M01061)
Ferricrocin biosynthesis, ornithine => ferricrocin (M01070)
UDP-Galf biosynthesis, UDP-Glc => UDP-Galf (M01004)
GDP-Man biosynthesis, Man => GDP-Man (M01015)
GDP-Man biosynthesis, Fru-6P => GDP-Man (M01000)
